One subsystem of Bordetella_SEED_model (Devlin-Moyer/macaw), a genome-scale metabolic model of an organism or community that the file does not name: 17 reactions and 19 genes.
The model file names no subsystems; reactions are grouped by the subsystem or pathway that their identifiers have in BiGG, VMH, KEGG or MetaCyc, so a group may be only a fragment of its pathway.

1. 5-Amino-2-oxopentanoate:2-oxoglutarate aminotransferase, EC 2.6.1.9
   2-Oxoglutarate + L-histidinol-phosphate <-> L-Glutamate + imidazole acetol-phosphate  (cytosol_0)
   Genes: (BP2194 or BP3769) and BP2194

2. N-Formyl-L-glutamate amidohydrolase, EC 3.5.1.68
   H2O + N-Formyl-L-glutamate <-> L-Glutamate + Formate  (cytosol_0)
   Genes: BP2725

3. N-Formimino-L-glutamate formiminohydrolase, EC 3.5.3.8
   L-Glutamate + Formamide -> H2O + N-Formimino-L-glutamate  (cytosol_0)
   Genes: BP3416

4. 5-Formiminotetrahydrofolate:L-glutamate N-formiminotransferase, EC 2.1.2.5
   L-Glutamate + 5-Formiminotetrahydrofolate <-> Tetrahydrofolate + N-Formimino-L-glutamate  (cytosol_0)
   Genes: BP0551

5. N-Formyl-L-aspartate amidohydrolase, EC 3.5.1.15, 3.5.1.8
   H2O + N-Formyl-L-aspartate <-> L-Aspartate + Formate  (cytosol_0)
   Genes: BP3506

6. 1 5 phospho D ribosyl ATP diphosphate phospho alpha D ribosyl transferase, EC 2.4.2.17
   ATP + PRPP -> PPi + H+ + Phosphoribosyl-ATP  (cytosol_0)
   Genes: unknown gene and BP2189

7. Phosphoribosyl-ATP pyrophosphohydrolase, EC 3.6.1.31
   H2O + Phosphoribosyl-ATP -> PPi + 2 H+ + Phosphoribosyl-AMP  (cytosol_0)
   Genes: BP3775 and BP3774

8. 1-(5-phospho-D-ribosyl)-AMP 1,6-hydrolase, EC 3.5.4.19
   H2O + Phosphoribosyl-AMP <-> phosphoribosylformiminoaicar-phosphate  (cytosol_0)
   Genes: BP3774 and BP3775

9. N 5 Phospho D ribosylformimino 5 amino 1 5 phospho D ribosyl 4 imidazolecarboxamide ketol isomerase, EC 5.3.1.16
   H+ + phosphoribosylformiminoaicar-phosphate <-> phosphoribulosylformimino-AICAR-phosphate  (cytosol_0)
   Genes: BP3772

10. Imidazole-glycerol-3-phosphate synthase, EC 2.4.2.-, 4.1.3.-, 4.3.2.10
   L-Glutamine + phosphoribulosylformimino-AICAR-phosphate -> L-Glutamate + 2 H+ + D-erythro-imidazol-glycerol-phosphate + AICAR  (cytosol_0)
   Genes: unknown gene and BP3771

11. D-erythro-1-(Imidazol-4-yl)glycerol 3-phosphate hydro-lyase, EC 4.2.1.19
   D-erythro-imidazol-glycerol-phosphate -> H2O + imidazole acetol-phosphate  (cytosol_0)
   Genes: BP3770

12. L-Histidinol-phosphate phosphohydrolase, EC 3.1.3.15
   H2O + L-histidinol-phosphate -> Phosphate + L-Histidinol  (cytosol_0)
   Genes: BP0035

13. L-Histidinol:NAD+ oxidoreductase, EC 1.1.1.23
   NAD + L-Histidinol <-> NADH + H+ + L-Histidinal  (cytosol_0)
   Genes: BP3768 or BP3768

14. L-Histidinal:NAD+ oxidoreductase, EC 1.1.1.23
   H2O + NAD + L-Histidinal -> NADH + 2 H+ + L-Histidine  (cytosol_0)
   Genes: BP3768 or BP3768

15. L histidine carboxy lyase histamine forming, EC 4.1.1.22, 4.1.1.28
   H+ + L-Histidine <-> CO2 + Histamine  (cytosol_0)
   Genes: BP0215

16. 4-imidazolone-5-propanoate amidohydrolase, EC 3.5.2.7
   H2O + H+ + 4-Imidazolone-5-propanoate -> N-Formimino-L-glutamate  (cytosol_0)
   Genes: BP0538

17. Imidazole acetaldehyde:NAD+ oxidoreductase, EC 1.2.1.3
   H2O + NAD + Imidazole acetaldehyde -> NADH + 2 H+ + 4-Imidazoleacetate  (cytosol_0)
   Genes: BP0360 or BP2157 or BP2303

Subsystem: Histidine metabolism